1950450.0 (lanl/friendlyNets): Reactions with no subsystem (part 1 of 2)
Organism: Bacteroidales bacterium UBA2716
213 reactions and 147 genes.

- fa6 + ATP + CoA -> AMP + fa6coa + PPi in the cytosol. FACOAL160(ISO) (EC 6.2.1.3), encoded by MDA3822228.1 or MDA3822925.1 or MDA3821412.1.
- 1-isohexadecanoyl-sn-glycerol 3-phosphate + fa6coa -> CoA + H+ + 1,2-diisohexadecanoyl-sn-glycerol 3-phosphate in the cytosol. isohexadecanoyl-1-acylglycerol-3-phosphate O-acyltransferase (EC 2.3.1.51), encoded by MDA3823387.1.
- -> DNA replication in the cytosol. DNA replication, encoded by MDA3823433.1 or MDA3824259.1 or (MDA3823328.1 and (MDA3823281.1 or MDA3822759.1) and MDA3823924.1 and (MDA3821937.1 or MDA3822659.1) and (MDA3823050.1 or MDA3821280.1 or MDA3823723.1) and MDA3823414.1 and MDA3821936.1 and MDA3822564.1).
- 0.00280616 Heme + 0.00280616 Siroheme + 0.00280616 Spermidine + 0.0311453 phosphatidylethanolamine dioctadecanoyl + 0.0311453 Phosphatidylglycerol dioctadecanoyl + 0.00280616 Mn2+ + 0.00280616 Co2+ + 0.00280616 Cu2+ + 0.0250106 core oligosaccharide lipid A + 0.00280616 Ca2+ + 0.0311453 Stearoylcardiolipin (B. subtilis) + 0.00280616 Calomide + 0.00280616 Tetrahydrofolate + 0.00280616 Ubiquinone-8 + 0.00280616 Fe2+ + 0.0250106 Peptidoglycan polymer (n subunits) + 0.00280616 Menaquinone 8 + 0.00280616 Riboflavin + 0.00280616 NAD + 40.1102 ATP + 0.219088 L-Glutamate + 0.0908319 UTP + 0.00280616 FMN + 0.00280616 CoA + 0.00280616 Sulfate + 0.427934 L-Alanine + DNA replication + 0.00280616 Zn2+ + 0.211073 L-Threonine + 0.00280616 10-Formyltetrahydrofolate + 0.00280616 Pyridoxal phosphate + 0.00280616 BIOT + 0.00280616 ACP + 0.246697 L-Arginine + 0.00280616 S-Adenosyl-L-methionine + 0.0157642 TTP + Protein biosynthesis + 0.135407 GTP + 0.375389 L-Leucine + 0.00280616 GSH + 0.200831 L-Aspartate + 0.184355 L-Proline + 0.0841036 CTP + 0.00280616 2-Demethylmenaquinone 8 + 0.241799 L-Isoleucine + 0.219088 L-Glutamine + 0.00280616 NADP + 0.00280616 5-Methyltetrahydrofolate + 0.50987 Glycine + 0.154519 L-Phenylalanine + RNA transcription + 0.00280616 Putrescine + 0.0162769 dCTP + 0.200831 L-Asparagine + 0.127801 L-Methionine + 0.00280616 UDP-N-acetylglucosamine + 0.0157642 dATP + 0.00280616 Cl- + 0.352233 L-Valine + 0.0250106 Bactoprenyl diphosphate + 0.120677 L-Tyrosine + 0.0472019 L-Tryptophan + 0.0162769 dGTP + 0.00280616 fe3 + 0.0761465 L-Cysteine + 0.00280616 TPP + 0.0792636 L-Histidine + 35.5403 H2O + 0.00280616 FAD + 0.179456 L-Serine + 0.00280616 K+ + 0.285438 L-Lysine + 0.00280616 Mg -> Biomass + 0.00280616 Dimethylbenzimidazole + 0.00280616 apo-ACP + 40 ADP + 40 H+ + 0.4846 PPi + 39.9972 Phosphate + 0.0250106 Peptidoglycan polymer (n-1 subunits) + 0.00280616 Cobinamide in the cytosol. biomass, no gene assigned.
- Peptidoglycan polymer (n-1 subunits) + Undecaprenyl-diphospho-N-acetylmuramoyl--N-acetylglucosamine-L-ala-D-glu-meso-2-6-diaminopimeloyl-D-ala-D-ala <-> Peptidoglycan polymer (n subunits) + Bactoprenyl diphosphate in the cytosol. Peptidoglycan subunit synthesis, encoded by MDA3821344.1 or MDA3822532.1.
- (O16 antigen)x2 undecaprenyl diphosphate + O16 antigen undecaprenyl diphosphate <-> Bactoprenyl diphosphate + (O16 antigen)x3 undecaprenyl diphosphate in the cytosol. O16 antigen polymerase (periplasm), encoded by MDA3823304.1.
- 2 O16 antigen undecaprenyl diphosphate <-> Bactoprenyl diphosphate + (O16 antigen)x2 undecaprenyl diphosphate in the cytosol. O16 antigen polymerase (periplasm), encoded by MDA3823304.1.
- CDP-1,2-diisohexadecanoylglycerol + L-Serine -> Diisohexadecanoylphosphatidylserine + CMP + 2 H+ in the cytosol. isohexadecanoyl-CDPdiacylglycerol-serine O-phosphatidyltransferase (EC 2.7.8.8), encoded by MDA3822928.1.
- gly-asp-L + H2O <-> Glycine + L-Aspartate in the cytosol. aminopeptidase (EC 3.4.13.18), encoded by MDA3822632.1 or MDA3822198.1 or MDA3822198.1 or MDA3822746.1.
- Gly-Phe + H2O <-> L-Phenylalanine + Glycine in the cytosol. Gly-Phe aminopeptidase (EC 3.4.11.2), encoded by MDA3822632.1 or MDA3822198.1 or MDA3822198.1 or MDA3822746.1.
- H2O + L-alanylglycine <-> L-Alanine + Glycine in the cytosol. aminopeptidase (EC 3.4.13.18), encoded by MDA3822632.1 or MDA3822198.1 or MDA3822198.1 or MDA3822746.1.
- Gly-Tyr + H2O <-> L-Tyrosine + Glycine in the cytosol. Gly-Try aminopeptidase (EC 3.4.11.2), encoded by MDA3822632.1 or MDA3822198.1 or MDA3822198.1 or MDA3822746.1.
- Gly-Gln + H2O <-> Glycine + L-Glutamine in the cytosol. aminopeptidase (EC 3.4.13.18), encoded by MDA3822632.1 or MDA3822198.1 or MDA3822198.1 or MDA3822746.1.
- Gly-Cys + H2O <-> Glycine + L-Cysteine in the cytosol. Gly-Cys aminopeptidase (EC 3.4.11.2), encoded by MDA3822632.1 or MDA3822198.1 or MDA3822198.1 or MDA3822746.1.
- gly-glu-L + H2O <-> L-Glutamate + Glycine in the cytosol. methionyl aminopeptidase, encoded by MDA3822632.1 or MDA3822198.1 or MDA3822198.1 or MDA3822746.1.
- H2O + ala-L-glu-L <-> L-Glutamate + L-Alanine in the cytosol. methionyl aminopeptidase, encoded by MDA3822632.1 or MDA3822198.1 or MDA3822198.1 or MDA3822746.1.
- L-Glutamate + H+ + L-3-Cyanoalanine -> gamma-Glutamyl-3-aminopropiononitrile + H2O + CO2 in the cytosol. gamma-glutamyltranspeptidase family protein (EC 2.3.2.2), encoded by MDA3821278.1.
- H2O + ala-L-Thr-L <-> L-Threonine + L-Alanine in the cytosol. methionyl aminopeptidase, encoded by MDA3822632.1 or MDA3822198.1 or MDA3822198.1 or MDA3822746.1.
- Ala-Gln + H2O <-> L-Alanine + L-Glutamine in the cytosol. aminopeptidase (EC 3.4.13.18), encoded by MDA3822632.1 or MDA3822198.1 or MDA3822198.1 or MDA3822746.1.
- H2O + ala-L-asp-L <-> L-Alanine + L-Aspartate in the cytosol. aminopeptidase (EC 3.4.13.18), encoded by MDA3822632.1 or MDA3822198.1 or MDA3822198.1 or MDA3822746.1.
- Ala-His + H2O <-> L-Alanine + L-Histidine in the cytosol. aminopeptidase (EC 3.4.13.18), encoded by MDA3822632.1 or MDA3822198.1 or MDA3822198.1 or MDA3822746.1.
- met-L-ala-L + H2O + H+ <-> L-Alanine + L-Methionine in the cytosol. methionyl aminopeptidase, encoded by MDA3822632.1 or MDA3822198.1 or MDA3822198.1 or MDA3822746.1.
- ATP + L-Alanine + UDP-MurNAc -> H2O + ADP + Phosphate + UDP-N-acetylmuramoyl-L-alanine in the cytosol. UDP-N-acetylmuramate-alanine ligase, no gene assigned.
- H2O + L-Methionine + trdox <-> L-Methionine (R)-S-oxide + trdrd in the cytosol. L-methionine:thioredoxin-disulfide S-oxidoreductase [L-methionine (R)-S-oxide-forming] (EC 1.8.4.14), encoded by MDA3823161.1.
- H2S2O3 + trdrd + O-Acetyl-L-serine -> Sulfite + L-Cysteine + trdox + Acetate + H+ in the cytosol. O3-acetyl-L-serine:thiosulfate 2-amino-2-carboxyethyltransferase (reducing, L-cysteine-forming) (EC 2.5.1.47, 2.5.1.49), encoded by MDA3822926.1.
- Citrate <-> Acetate + Oxaloacetate in the cytosol. citrate oxaloacetate-lyase (forming acetate from the pro-S carboxymethyl group of citrate) (EC 4.1.3.6), encoded by MDA3822835.1 or MDA3822834.1 or MDA3822834.1.
- Peptide-L-methionine + H2O + trdox <-> Peptide-L-methionine (R)-S-oxide + trdrd in the cytosol. peptide-methionine:thioredoxin-disulfide S-oxidoreductase (EC 1.8.4.12), encoded by MDA3821303.1.
- H2O2 + trdrd -> 2 H2O + trdox in the cytosol. hydrogen peroxide reductase (thioredoxin) (EC 1.11.1.-), encoded by MDA3822811.1.
- H2O + Gly-Met <-> Glycine + L-Methionine in the cytosol. aminopeptidase (EC 3.4.13.18), encoded by MDA3822632.1 or MDA3822198.1 or MDA3822198.1 or MDA3822746.1.
- Gly-Leu + H2O <-> Glycine + L-Leucine in the cytosol. Gly-Leu aminopeptidase (EC 3.4.11.2), encoded by MDA3822632.1 or MDA3822198.1 or MDA3822198.1 or MDA3822746.1.
- H2O + gly-asn-L <-> Glycine + L-Asparagine in the cytosol. methionyl aminopeptidase, encoded by MDA3822632.1 or MDA3822198.1 or MDA3822198.1 or MDA3822746.1.
- GTP + Sulfate + H2O + ATP -> GDP + APS + Phosphate + PPi + H+ in the cytosol. Sulfate adenyltransferase, encoded by MDA3821987.1 and MDA3821986.1.
- Succinylbenzoyl-CoA -> CoA + 1-4-Dihydroxy-2-naphthoate in the cytosol. O-Succinylbenzoyl-CoA 1,4-dihydroxy-2-naphthoate-lyase (EC 4.1.3.36), encoded by MDA3821460.1.
- 1-Acyl-sn-glycero-3-phosphoethanolamine hexadec-9-enoyl + H2O <-> Glycerophosphoethanolamine + hexadecenoate + H+ in the cytosol. Lysophospholipase L1 (2-acylglycerophosphoethanolamine, n-C16:1) (periplasm) (EC 3.1.1.5), encoded by MDA3824025.1 or MDA3822438.1.
- 2-Acyl-sn-glycero-3-phosphoethanolamine dodecanoyl + H2O <-> H+ + Glycerophosphoethanolamine + ddca in the cytosol. Lysophospholipase L2 (2-acylglycerophosphoethanolamine, n-C12:0) (EC 3.1.1.5), encoded by MDA3824025.1 or MDA3822438.1.
- L-2-Lysophosphatidylethanolamine + H2O <-> H+ + Glycerophosphoethanolamine + octadecenoate in the cytosol. Lysophospholipase L1 (2-acylglycerophosphoethanolamine, n-C18:1) (periplasm) (EC 3.1.1.5), encoded by MDA3824025.1 or MDA3822438.1.
- 2-Acyl-sn-glycero-3-phosphoethanolamine (n-C16:0) + H2O <-> Palmitate + H+ + Glycerophosphoethanolamine in the cytosol. Lysophospholipase L2 (2-acylglycerophosphoethanolamine, n-C16:0) (EC 3.1.1.5), encoded by MDA3824025.1 or MDA3822438.1.
- 1-hexadecanoyl-sn-glycerol 3-phosphate + H2O <-> 2 H+ + Glycerol-3-phosphate + Palmitate in the cytosol. Lysophospholipase L1 (2-acylglycerophosphotidate, n-C16:0) (periplasm) (EC 3.1.1.5), encoded by MDA3824025.1 or MDA3822438.1.
- 2-dodecanoyl-sn-glycerol 3-phosphate + H2O <-> ddca + 2 H+ + Glycerol-3-phosphate in the cytosol. Lysophospholipase L2 (2-acylglycerophosphotidate, n-C12:0) (EC 3.1.1.5), encoded by MDA3824025.1 or MDA3822438.1.
- 1-dodecanoyl-sn-glycerol 3-phosphate + H2O <-> H+ + Glycerol-3-phosphate + ddca in the cytosol. Lysophospholipase L1 (2-acylglycerophosphotidate, n-C12:0) (periplasm) (EC 3.1.1.5), encoded by MDA3824025.1 or MDA3822438.1.
- 2-octadec-11-enoyl-sn-glycerol 3-phosphate + H2O <-> octadecenoate + 2 H+ + Glycerol-3-phosphate in the cytosol. Lysophospholipase L2 (2-acylglycerophosphotidate, n-C18:1) (EC 3.1.1.5), encoded by MDA3824025.1 or MDA3822438.1.
- 1-octadec-11-enoyl-sn-glycerol 3-phosphate + H2O <-> 2 H+ + Glycerol-3-phosphate + octadecenoate in the cytosol. Lysophospholipase L1 (2-acylglycerophosphotidate, n-C18:1) (periplasm) (EC 3.1.1.5), encoded by MDA3824025.1 or MDA3822438.1.
- 2-octadecanoyl-sn-glycerol 3-phosphate + H2O <-> ocdca + 2 H+ + Glycerol-3-phosphate in the cytosol. Lysophospholipase L2 (2-acylglycerophosphotidate, n-C18:0) (EC 3.1.1.5), encoded by MDA3824025.1 or MDA3822438.1.
- H2O + 1-octadecanoyl-sn-glycerol 3-phosphate <-> H+ + Glycerol-3-phosphate + ocdca in the cytosol. Lysophospholipase L1 (2-acylglycerophosphotidate, n-C18:0) (periplasm) (EC 3.1.1.5), encoded by MDA3824025.1 or MDA3822438.1.
- 2-hexadec-9-enoyl-sn-glycerol 3-phosphate + H2O <-> 2 H+ + Glycerol-3-phosphate + hexadecenoate in the cytosol. Lysophospholipase L2 (2-acylglycerophosphotidate, n-C16:1) (EC 3.1.1.5), encoded by MDA3824025.1 or MDA3822438.1.
- Glycerol-3-phosphate + Menaquinone 8 -> Glycerone-phosphate + Menaquinol 8 in the cytosol. glycerol-3-phosphate dehydrogenase (menaquinone-8) (EC 1.1.99.5), encoded by MDA3821219.1.
- H2O + Glycerone-phosphate -> Glycerone + Phosphate in the cytosol. Glycerone phosphate phosphohydrolase (alkaline optimum) (EC 3.1.3.1, 3.1.3.2), encoded by MDA3821247.1 or MDA3823014.1.
- 2-hexadecanoyl-sn-glycerol 3-phosphate + H2O <-> 2 H+ + Glycerol-3-phosphate + Palmitate in the cytosol. Lysophospholipase L2 (2-acylglycerophosphotidate, n-C16:0) (EC 3.1.1.5), encoded by MDA3824025.1 or MDA3822438.1.
- 2-tetradecanoyl-sn-glycerol 3-phosphate + H2O <-> 2 H+ + Glycerol-3-phosphate + Myristic acid in the cytosol. Lysophospholipase L2 (2-acylglycerophosphotidate, n-C14:0) (EC 3.1.1.5), encoded by MDA3824025.1 or MDA3822438.1.
- H2O + 1-hexadec-9-enoyl-sn-glycerol 3-phosphate <-> 2 H+ + Glycerol-3-phosphate + hexadecenoate in the cytosol. Lysophospholipase L1 (2-acylglycerophosphotidate, n-C16:1) (periplasm) (EC 3.1.1.5), encoded by MDA3824025.1 or MDA3822438.1.
- H2O + 1-tetradecanoyl-sn-glycerol 3-phosphate <-> H+ + Glycerol-3-phosphate + Myristic acid in the cytosol. Lysophospholipase L1 (2-acylglycerophosphotidate, n-C14:0) (periplasm) (EC 3.1.1.5), encoded by MDA3824025.1 or MDA3822438.1.
- 2-Acyl-sn-glycero-3-phosphoethanolamine tetradecanoyl + H2O <-> Myristic acid + H+ + Glycerophosphoethanolamine in the cytosol. Lysophospholipase L2 (2-acylglycerophosphoethanolamine, n-C14:0) (EC 3.1.1.5), encoded by MDA3824025.1 or MDA3822438.1.
- 2-Acyl-sn-glycero-3-phosphoethanolamine octadec-11-enoyl + H2O <-> H+ + Glycerophosphoethanolamine + octadecenoate in the cytosol. Lysophospholipase L2 (2-acylglycerophosphoethanolamine, n-C18:1) (EC 3.1.1.5), encoded by MDA3824025.1 or MDA3822438.1.
- 2-Acyl-sn-glycero-3-phosphoethanolamine (n-C18:0) + H2O <-> H+ + Glycerophosphoethanolamine + ocdca in the cytosol. Lysophospholipase L2 (2-acylglycerophosphoethanolamine, n-C18:0) (EC 3.1.1.5), encoded by MDA3824025.1 or MDA3822438.1.
- 1-Acyl-sn-glycero-3-phosphoethanolamine tetradecanoyl + H2O <-> H+ + Glycerophosphoethanolamine + Myristic acid in the cytosol. Lysophospholipase L1 (2-acylglycerophosphoethanolamine, n-C14:0) (periplasm) (EC 3.1.1.5), encoded by MDA3824025.1 or MDA3822438.1.
- 1-Acyl-sn-glycero-3-phosphoethanolamine dodecanoyl + H2O <-> H+ + Glycerophosphoethanolamine + ddca in the cytosol. Lysophospholipase L1 (2-acylglycerophosphoethanolamine, n-C12:0) (periplasm) (EC 3.1.1.5), encoded by MDA3824025.1 or MDA3822438.1.
- 1-Acyl-sn-glycero-3-phosphoethanolamine hexadecanoyl + H2O <-> H+ + Palmitate + Glycerophosphoethanolamine in the cytosol. Lysophospholipase L1 (2-acylglycerophosphoethanolamine, n-C16:0) (periplasm) (EC 3.1.1.5), encoded by MDA3824025.1 or MDA3822438.1.
- 1-Acyl-sn-glycero-3-phosphoglycerol hexadecanoyl + H2O <-> H+ + Palmitate + Glycerophosphoglycerol in the cytosol. Lysophospholipase L1 (2-acylglycerophosphoglycerol, n-C16:0) (periplasm) (EC 3.1.1.5), encoded by MDA3824025.1 or MDA3822438.1.
- 2-Acyl-sn-glycero-3-phosphoglycerol hexadecanoyl + H2O <-> H+ + Palmitate + Glycerophosphoglycerol in the cytosol. Lysophospholipase L2 (2-acylglycerophosphoglycerol, n-C16:0) (EC 3.1.1.5), encoded by MDA3824025.1 or MDA3822438.1.
- 1-Acyl-sn-glycero-3-phosphoglycerol hexadec-9-enoyl + H2O <-> Glycerophosphoglycerol + H+ + hexadecenoate in the cytosol. Lysophospholipase L1 (2-acylglycerophosphoglycerol, n-C16:1) (periplasm) (EC 3.1.1.5), encoded by MDA3824025.1 or MDA3822438.1.
- 2-Acyl-sn-glycero-3-phosphoglycerol dodecanoyl + H2O <-> H+ + ddca + Glycerophosphoglycerol in the cytosol. Lysophospholipase L2 (2-acylglycerophosphoglycerol, n-C12:0) (EC 3.1.1.5), encoded by MDA3824025.1 or MDA3822438.1.
- 1-Acyl-sn-glycero-3-phosphoglycerol dodecanoyl + H2O <-> H+ + ddca + Glycerophosphoglycerol in the cytosol. Lysophospholipase L1 (2-acylglycerophosphoglycerol, n-C12:0) (periplasm) (EC 3.1.1.5), encoded by MDA3824025.1 or MDA3822438.1.
- ATP + ddca + ACP -> PPi + AMP + H+ + Dodecanoyl-ACP in the cytosol. laurate-[acyl-carrier-protein] ligase (EC 6.2.1.20), no gene assigned.
- Dodecanoyl-ACP + H+ + 1-dodecanoyl-sn-glycerol 3-phosphate -> 1,2-didodecanoyl-sn-glycerol 3-phosphate + ACP in the cytosol. 1-tetradecanoyl-sn-glycerol 3-phosphate O-acyltransferase (n-C12:0) (EC 2.3.1.51), encoded by MDA3823387.1.
- Myristoyl-CoA + ACP -> CoA + Myristoyl-ACP in the cytosol. [Acyl-carrier-protein] acetyltransferase, no gene assigned.
- Myristoyl-ACP + 1-tetradecanoyl-sn-glycerol 3-phosphate + H+ -> ACP + 1,2-ditetradecanoyl-sn-glycerol 3-phosphate in the cytosol. 1-tetradecanoyl-sn-glycerol 3-phosphate O-acyltransferase (n-C14:0) (EC 2.3.1.51), encoded by MDA3823387.1.
- 1-Acyl-sn-glycero-3-phosphoglycerol octadecanoyl + H2O <-> H+ + ocdca + Glycerophosphoglycerol in the cytosol. Lysophospholipase L1 (2-acylglycerophosphoglycerol, n-C18:0) (periplasm) (EC 3.1.1.5), encoded by MDA3824025.1 or MDA3822438.1.
- 2-Acyl-sn-glycero-3-phosphoglycerol octadecanoyl + H2O <-> H+ + ocdca + Glycerophosphoglycerol in the cytosol. Lysophospholipase L2 (2-acylglycerophosphoglycerol, n-C18:0) (EC 3.1.1.5), encoded by MDA3824025.1 or MDA3822438.1.
- 1-Acyl-sn-glycero-3-phosphoglycerol tetradec-7-enoyl + H2O <-> H+ + Glycerophosphoglycerol + tetradecenoate in the cytosol. Lysophospholipase L1 (2-acylglycerophosphoglycerol, n-C14:1) (periplasm) (EC 3.1.1.5), encoded by MDA3824025.1 or MDA3822438.1.
- 2-Acyl-sn-glycero-3-phosphoglycerol tetradecanoyl + H2O <-> H+ + Glycerophosphoglycerol + Myristic acid in the cytosol. Lysophospholipase L2 (2-acylglycerophosphoglycerol, n-C14:0) (EC 3.1.1.5), encoded by MDA3824025.1 or MDA3822438.1.
- 2-Acyl-sn-glycero-3-phosphoglycerol octadec-11-enoyl + H2O <-> H+ + Glycerophosphoglycerol + octadecenoate in the cytosol. Lysophospholipase L2 (2-acylglycerophosphoglycerol, n-C18:1) (EC 3.1.1.5), encoded by MDA3824025.1 or MDA3822438.1.
- 1-Acyl-sn-glycero-3-phosphoglycerol tetradecanoyl + H2O <-> H+ + Glycerophosphoglycerol + Myristic acid in the cytosol. Lysophospholipase L1 (2-acylglycerophosphoglycerol, n-C14:0) (periplasm) (EC 3.1.1.5), encoded by MDA3824025.1 or MDA3822438.1.
- 1-Acyl-sn-glycero-3-phosphoglycerol octadec-11-enoyl + H2O <-> H+ + Glycerophosphoglycerol + octadecenoate in the cytosol. Lysophospholipase L1 (2-acylglycerophosphoglycerol, n-C18:1) (periplasm) (EC 3.1.1.5), encoded by MDA3824025.1 or MDA3822438.1.
- 2-Acyl-sn-glycero-3-phosphoglycerol hexadec-9-enoyl + H2O <-> H+ + Glycerophosphoglycerol + hexadecenoate in the cytosol. Lysophospholipase L2 (2-acylglycerophosphoglycerol, n-C16:1) (EC 3.1.1.5), encoded by MDA3824025.1 or MDA3822438.1.
- ATP + CoA + hexadecenoate -> Hexadecenoyl-CoA + PPi + AMP in the cytosol. fatty-acid--CoA ligase (hexadecenoate), peroxisomal, encoded by MDA3822228.1 or MDA3822925.1 or MDA3821412.1.
- 2-Acyl-sn-glycero-3-phosphoethanolamine hexadec-9-enoyl + H2O <-> H+ + Glycerophosphoethanolamine + hexadecenoate in the cytosol. Lysophospholipase L2 (2-acylglycerophosphoethanolamine, n-C16:1) (EC 3.1.1.5), encoded by MDA3824025.1 or MDA3822438.1.
- 1-Acyl-sn-glycero-3-phosphoethanolamine tetradec-7-enoyl + H2O <-> H+ + Glycerophosphoethanolamine + tetradecenoate in the cytosol. Lysophospholipase L1 (2-acylglycerophosphoethanolamine, n-C14:1) (periplasm) (EC 3.1.1.5), encoded by MDA3824025.1 or MDA3822438.1.
- ATP + CoA + octadecenoate -> Octadecenoyl-CoA + PPi + AMP in the cytosol. fatty-acid--CoA ligase (octadecenoate), encoded by MDA3822228.1 or MDA3822925.1 or MDA3821412.1.
- LACT + H2O <-> Galactose + D-Glucose in the cytosol. Lactose galactohydrolase (EC 3.2.1.108, 3.2.1.23), encoded by MDA3823701.1 or MDA3822768.1 or MDA3823033.1 or MDA3822141.1 or MDA3821233.1 or MDA3822884.1 or MDA3821268.1 or MDA3821312.1 or MDA3824072.1 or MDA3821142.1 or MDA3824111.1 or MDA3824063.1 or MDA3821190.1 or MDA3821489.1.
- Maltopentaose + H2O <-> Maltotetraose + D-Glucose in the cytosol. Maltodextrin glucosidase (maltopentaose), encoded by MDA3822001.1 or MDA3824023.1 or MDA3821205.1.
- H2O + Maltohexaose <-> D-Glucose + Maltopentaose in the cytosol. Maltodextrin glucosidase (maltohexaose), encoded by MDA3822001.1 or MDA3824023.1 or MDA3821205.1.
- Maltose + Maltohexaose <-> Maltoheptaose + D-Glucose in the cytosol. Amylomaltase (maltohexaose) (EC 2.4.1.25), encoded by MDA3824108.1.
- Phosphate + Maltopentaose <-> Glucose-1-phosphate + Maltotetraose in the cytosol. Maltodextrin phosphorylase (maltopentaose), encoded by MDA3824313.1 or MDA3822625.1 or MDA3823230.1.
- Glycogen + Phosphate <-> glycogen(n-1) + Glucose-1-phosphate in the cytosol. 1,4-alpha-glucan-branching enzyme, encoded by MDA3824313.1 or MDA3822625.1 or MDA3823230.1.
- Phosphate + Maltohexaose <-> Glucose-1-phosphate + Maltopentaose in the cytosol. Maltodextrin phosphorylase (maltohexaose), encoded by MDA3824313.1 or MDA3822625.1 or MDA3823230.1.
- CDP-1,2-diisotetradecanoylglycerol + L-Serine -> Diisotetradecanoylphosphatidylserine + CMP + 2 H+ in the cytosol. isotetradecanoyl-CDPdiacylglycerol-serine O-phosphatidyltransferase (EC 2.7.8.8), encoded by MDA3822928.1.
- 1,2-Diacyl-sn-glycerol ditetradec-7-enoyl + ATP -> 1,2-ditetradec-7-enoyl-sn-glycerol 3-phosphate + ADP in the cytosol. diacylglycerol kinase (n-C14:1) (EC 2.7.1.107), encoded by MDA3823043.1.
- 1,2-Dianteisoheptadecanoyl-sn-glycerol + ATP <-> 1,2-dianteisoheptadecanoyl-sn-glycerol 3-phosphate + ADP in the cytosol. anteisoheptadecanoyl-Diacylglycerol kinase (EC 2.7.1.107), encoded by MDA3823043.1.
- 5-methyl-3-hydroxy-hexanoyl-ACP <-> 5-methyl-trans-hex-2-enoyl-ACP + H2O in the cytosol. 5-methyl-3-hydroxy-hexanoyl-ACP hydro-lyase (EC 4.2.1.0), encoded by MDA3822730.1 or MDA3821339.1.
- CDP-1,2-ditetradecanoylglycerol + L-Serine -> phosphatidylserine ditetradecanoyl + CMP + 2 H+ in the cytosol. Phosphatidylserine syntase (n-C14:0) (EC 2.7.8.8), encoded by MDA3822928.1.
- CDP-1,2-dihexadec-9-enoylglycerol + L-Serine -> phosphatidylserine dihexadec-9-enoyl + CMP + 2 H+ in the cytosol. Phosphatidylserine syntase (n-C16:1) (EC 2.7.8.8), encoded by MDA3822928.1.
- Menaquinone 8 + NADH + H+ -> Menaquinol 8 + NAD in the cytosol. NADH dehydrogenase (menaquinone-8 & 0 protons) (EC 1.6.5.3), encoded by MDA3823234.1.
- 7-methyl-3-hydroxy-octanoyl-ACP <-> 7-methyl-trans-oct-2-enoyl-ACP + H2O in the cytosol. 7-methyl-3-hydroxy-octanoyl-ACP hydro-lyase (EC 4.2.1.0), encoded by MDA3822730.1 or MDA3821339.1.
- S-Dihydroorotate + Menaquinone 8 -> Orotate + Menaquinol 8 in the cytosol. dihydroorotic acid (menaquinone-8) (EC 1.3.3.1), encoded by MDA3823057.1.
- CDP-1,2-dianteisopentadecanoylglycerol + L-Serine -> Dianteisopentadecanoylphosphatidylserine + CMP + 2 H+ in the cytosol. anteisopentadecanoyl-CDPdiacylglycerol-serine O-phosphatidyltransferase (EC 2.7.8.8), encoded by MDA3822928.1.
- TTP + NAD -> dTDP + NADP + H+ in the cytosol. NAD kinase (dTTP) (EC 2.7.1.23), encoded by MDA3822963.1.
- gly-pro-L + H2O -> L-Proline + Glycine in the cytosol. methionyl aminopeptidase, encoded by MDA3822632.1 or MDA3822198.1 or MDA3822198.1 or MDA3822746.1.
- fa4 + ATP + CoA -> fa4coa + PPi + AMP in the cytosol. FACOAL150(anteiso) (EC 6.2.1.3), encoded by MDA3822228.1 or MDA3822925.1 or MDA3821412.1.
- 1-anteisopentadecanoyl-sn-glycerol 3-phosphate + fa4coa -> CoA + H+ + 1,2-dianteisopentadecanoyl-sn-glycerol 3-phosphate in the cytosol. anteisopentadecanoyl-1-acylglycerol-3-phosphate O-acyltransferase (EC 2.3.1.51), encoded by MDA3823387.1.
- 1,2-Dianteisopentadecanoyl-sn-glycerol + ATP <-> 1,2-dianteisopentadecanoyl-sn-glycerol 3-phosphate + ADP in the cytosol. anteisopentadecanoyl-Diacylglycerol kinase (EC 2.7.1.107), encoded by MDA3823043.1.
- L-Lactate + Ubiquinone-8 -> Pyruvate + Ubiquinol-8 in the cytosol. lactate oxidation (EC 1.1.2.3), encoded by MDA3822719.1.